# Cardiolipin Biosynthesis CL(14:0/i-15:0/i-16:0/i-21:0) (SMP0203500)

Organism: Homo sapiens
Category: Metabolite Pathway / Metabolic

## Description
Cardiolipin (CL) is an important component of the inner mitochondrial membrane where it constitutes about 20% of the total lipid composition. It is essential for the optimal function of numerous enzymes that are involved in mitochondrial energy metabolism (Wikipedia). Cardiolipin biosynthesis occurs mainly in the mitochondria, but there also exists an alternative synthesis route for CDP-diacylglycerol that takes place in the endoplasmic reticulum. This second route may supplement this pathway. All membrane-localized enzymes are coloured dark green in the image. First, dihydroxyacetone phosphate (or glycerone phosphate) from glycolysis is used by the cytosolic enzyme glycerol-3-phosphate dehydrogenase [NAD(+)] to synthesize sn-glycerol 3-phosphate. Second, the mitochondrial outer membrane enzyme glycerol-3-phosphate acyltransferase esterifies an acyl-group to the sn-1 position of sn-glycerol 3-phosphate to form 1-acyl-sn-glycerol 3-phosphate (lysophosphatidic acid or LPA). Third, the enzyme 1-acyl-sn-glycerol-3-phosphate acyltransferase converts LPA into phosphatidic acid (PA or 1,2-diacyl-sn-glycerol 3-phosphate) by esterifying an acyl-group to the sn-2 position of the glycerol backbone. PA is then transferred to the inner mitochondrial membrane to continue cardiolipin synthesis. Fourth, magnesium-dependent phosphatidate cytidylyltransferase catalyzes the conversion of PA into CDP-diacylglycerol. Fifth, CDP-diacylglycerol--glycerol-3-phosphate 3-phosphatidyltransferase synthesizes phosphatidylglycerophosphate (PGP). Sixth, phosphatidylglycerophosphatase and protein-tyrosine phosphatase dephosphorylates PGP to form phosphatidylglycerol (PG). Last, cardiolipin synthase catalyzes the synthesis of cardiolipin by transferring a phosphatidyl group from a second CDP-diacylglycerol to PG. It requires a divalent metal cation cofactor.

## Proteins
Glycerol-3-phosphate dehydrogenase [NAD(+)], cytoplasmic (GPD1, P21695); 1-Acyl-sn-glycerol-3-phosphate acyltransferase epsilon (AGPAT5, Q9NUQ2); Phosphatidate cytidylyltransferase 2 (CDS2, O95674); CDP-diacylglycerol--glycerol-3-phosphate 3-phosphatidyltransferase, mitochondrial (PGS1, Q32NB8); Phosphatidylglycerophosphatase and protein-tyrosine phosphatase 1 (PTPMT1, Q8WUK0); Cardiolipin synthase (CRLS1, Q9UJA2); Glycerol-3-phosphate acyltransferase

## Genes in the diagram
GPAM

## Metabolites
CDP-DG(i-16:0/i-21:0); Coenzyme A; Cytidine monophosphate; Cytidine triphosphate; Dihydroxyacetone phosphate; Glycerol 3-phosphate; Hydrogen Ion; Isopentadecanoyl-CoA; LysoPA(14:0/0:0); NAD; NADH; PA(14:0/i-15:0); PG(16:0/16:0); Phosphate; Pyrophosphate; Tetradecanoyl-CoA ; Water

## Reactions among these elements
1. Dihydroxyacetone phosphate + NADH => Glycerol 3-phosphate + NAD; enzyme: Glycerol-3-phosphate dehydrogenase [NAD(+)], cytoplasmic (GPD1)
2. Tetradecanoyl-CoA  + Glycerol 3-phosphate => Coenzyme A + LysoPA(14:0/0:0); enzyme: Glycerol-3-phosphate acyltransferase (GPAM), glycerol-3-phosphate acyltransferase

## References
PMID 16678169, PMID 21173190, PMID 22409430, PMID 18238778, PMID 16460752, PMID 24549054, PMID 7772607, PMID 14702039, PMID 17974005